Lactobacillus taiwanensis strain 111k (Tjmoutinho/Lactobacillus): Anthocyanin biosynthesis
Organism: Lactobacillus taiwanensis
6 reactions and 1 gene.
The model file names no subsystems; reactions are grouped by the subsystem or pathway that their identifiers have in BiGG, VMH, KEGG or MetaCyc, so a group may be only a fragment of its pathway.

1. hydroxycinnamoyl-CoA:anthocyanidin 3,5-diglucoside 5-O-glucoside-6'''-O-hydroxycinnamoyltransferase (rxn07670_c), EC 2.3.1.153
   4-Coumaroyl-CoA + Pelargonin <=> CoA + Pelargonidin 3-O-beta-D-glucoside 5-O-(6-coumaroyl-beta-D-glucoside)  (cytosol)
   Genes: 508451_._19_._peg_._314

2. hydroxycinnamoyl-CoA:anthocyanidin 3,5-diglucoside 5-O-glucoside-6'''-O-hydroxycinnamoyltransferase (rxn07721_c), EC 2.3.1.153
   Caffeoyl-CoA + Cyanin <=> CoA + Cyanidin 3-glucoside 5-caffeoylglucoside  (cytosol)
   Genes: 508451_._19_._peg_._314

3. hydroxycinnamoyl-CoA:anthocyanidin 3,5-diglucoside 5-O-glucoside-6'''-O-hydroxycinnamoyltransferase (rxn07734_c), EC 2.3.1.153
   Caffeoyl-CoA + Delphin <=> CoA + Delphinidin 3-glucoside 5-caffoyl-glucoside  (cytosol)
   Genes: 508451_._19_._peg_._314

4. hydroxycinnamoyl-CoA:anthocyanidin 3,5-diglucoside 5-O-glucoside-6'''-O-hydroxycinnamoyltransferase (rxn07673_c), EC 2.3.1.153
   4-Coumaroyl-CoA + Delphin <=> CoA + Delphinidin 3-O-beta-D-glucoside 5-O-(6-coumaroyl-beta-D-glucoside)  (cytosol)
   Genes: 508451_._19_._peg_._314

5. hydroxycinnamoyl-CoA:anthocyanidin 3,5-diglucoside 5-O-glucoside-6'''-O-hydroxycinnamoyltransferase (rxn07720_c), EC 2.3.1.153
   Caffeoyl-CoA + Pelargonin <=> CoA + Pelargonidin 3-glucoside 5-caffeoylglucoside  (cytosol)
   Genes: 508451_._19_._peg_._314

6. hydroxycinnamoyl-CoA:anthocyanidin 3,5-diglucoside 5-O-glucoside-6'''-O-hydroxycinnamoyltransferase (rxn07672_c), EC 2.3.1.153
   4-Coumaroyl-CoA + Cyanin <=> CoA + Cyanidin 3-O-beta-D-glucoside 5-O-(6-coumaroyl-beta-D-glucoside)  (cytosol)
   Genes: 508451_._19_._peg_._314